Transport in Bacillus methanolicus MGA3
Subsystem of Bacillus methanolicus MGA3 (MSB4MCF/Microbial-Cell-Factories), a genome-scale metabolic model of Bacillus methanolicus MGA3. It holds 58 reactions and 60 genes.
The model file names no subsystems; reactions are grouped by the subsystem or pathway that their identifiers have in BiGG, VMH, KEGG or MetaCyc, so a group may be only a fragment of its pathway.

reaction | equation | compartment | EC | gene rule | PMID
D-arabitol transport via PEP:Pyr PTS | D-Arabitol [extracellular space] + Phosphoenolpyruvate [cytosol] -> arabitol-1-phosphate [cytosol] + Pyruvate [cytosol] | several | - | BMMGA3_RS07330 and BMMGA3_RS07335 and BMMGA3_RS07340 | -
acetone transport via diffusion | Acetone [extracellular space] <-> Acetone [cytosol] | several | - | NEED_CURATION | -
Sulfate transport in via proton symport | H+ [extracellular space] + Sulfate [extracellular space] -> H+ [cytosol] + Sulfate [cytosol] | several | - | BMMGA3_RS09400 | -
Manganese transport in via proton symport | H+ [extracellular space] + Mn2+ [extracellular space] -> H+ [cytosol] + Manganese [cytosol] | several | - | BMMGA3_RS08765 and BMMGA3_RS05195 | -
Potassium transport via uniport (facilitated diffusion) | potassium [extracellular space] <-> potassium [cytosol] | several | - | BMMGA3_RS13555 | -
Copper export via ATPase | ATP [cytosol] + Copper [cytosol] + H2O [cytosol] -> ADP [cytosol] + Cu2+ [extracellular space] + H+ [cytosol] + Phosphate [cytosol] | several | 3.6.3, 3.6.3.4 | BMMGA3_RS08920 | -
Calcium transport inout via proton antiporter | Calcium [cytosol] + H+ [extracellular space] <-> Calcium [extracellular space] + H+ [cytosol] | several | - | BMMGA3_RS03210 | -
Iron (II) transport via ABC system | ATP [cytosol] + Fe2+ [extracellular space] + H2O [cytosol] -> ADP [cytosol] + Fe2+ [cytosol] + H+ [cytosol] + Phosphate [cytosol] | several | - | BMMGA3_RS15920 and BMMGA3_RS15925 and BMMGA3_RS15930 | -
Molybdate transport via ABC system | ATP [cytosol] + H2O [cytosol] + Molybdate [extracellular space] -> ADP [cytosol] + H+ [cytosol] + Molybdate [cytosol] + Phosphate [cytosol] | several | 3.6.3.29 | BMMGA3_RS07600 and BMMGA3_RS08440 and BMMGA3_RS08065 | -
Cobalt (Co+2) transport via diffusion (extracellular to cytoplasm) | Co2+ [cytosol] <-> Co2+ [extracellular space] | several | - | BMMGA3_RS14040 | -
Magnesium transport in/out via permease (no H+) | magnesium [cytosol] <-> magnesium [extracellular space] | several | - | BMMGA3_RS01160 or BMMGA3_RS14120 or BMMGA3_RS14040 | -
Ferric iron uptake, plasma membrane | Fe3+ [extracellular space] -> Fe3+ [cytosol] | several | - | BMMGA3_RS08610 and BMMGA3_RS08615 and BMMGA3_RS08915 | -
N-Acetyl-D-glucosamine transport via PEP:Pyr PTS | N-Acetyl-D-glucosamine [extracellular space] + Phosphoenolpyruvate [cytosol] -> N-Acetyl-D-glucosamine 6-phosphate [cytosol] + Pyruvate [cytosol] | several | - | NEED_CURATION | -
Calcium efflux  via ABC system | ATP [cytosol] + Calcium [cytosol] + H2O [cytosol] -> ADP [cytosol] + Calcium [extracellular space] + H+ [cytosol] + Phosphate [cytosol] | several | 3.6.3, 3.6.3.8 | NEED_CURATION | -
Cytidine transport in via proton symport | Cytidine [extracellular space] + H+ [extracellular space] -> Cytidine [cytosol] + H+ [cytosol] | several | - | NEED_CURATION | -
D-fructose transport via PEP:Pyr PTS | D-Fructose [extracellular space] + Phosphoenolpyruvate [cytosol] -> D-Fructose 1-phosphate [cytosol] + Pyruvate [cytosol] | several | - | NEED_CURATION | -
D-glucosamine transport via PEP:Pyr PTS | D-Glucosamine [extracellular space] + Phosphoenolpyruvate [cytosol] -> D-Glucosamine 6-phosphate [cytosol] + Pyruvate [cytosol] | several | - | NEED_CURATION | -
D-glucose transport via PEP:Pyr PTS | D-Glucose [extracellular space] + Phosphoenolpyruvate [cytosol] -> D-Glucose 6-phosphate [cytosol] + Pyruvate [cytosol] | several | - | BMMGA3_RS01615 | -
L glutamate transport via proton symport  reversible | L-Glutamate [extracellular space] + H+ [extracellular space] <-> L-Glutamate [cytosol] + H+ [cytosol] | several | - | BMMGA3_RS08380 | -
Na+/glutamate symport | L-Glutamate [extracellular space] + Sodium [extracellular space] -> L-Glutamate [cytosol] + Sodium [cytosol] | several | - | BMMGA3_RS08380 | -
D-mannose transport via PEP:Pyr PTS | D-Mannose [extracellular space] + Phosphoenolpyruvate [cytosol] -> D-Mannose 6-phosphate [cytosol] + Pyruvate [cytosol] | several | - | NEED_CURATION | -
L-methionine transport via ABC system | ATP [cytosol] + H2O [cytosol] + L-Methionine [extracellular space] -> ADP [cytosol] + H+ [cytosol] + L-Methionine [cytosol] + Phosphate [cytosol] | several | - | BMMGA3_RS13885 and BMMGA3_RS13895 and BMMGA3_RS13890 and BMMGA3_RS08415 and BMMGA3_RS08420 and BMMGA3_RS08425 and BMMGA3_RS01860 | -
L methionine S oxide transport via ABC system | ATP [cytosol] + H2O [cytosol] + L Methionine S oxide [extracellular space] -> ADP [cytosol] + H+ [cytosol] + L Methionine S oxide [cytosol] + Phosphate [cytosol] | several | - | NEED_CURATION | -
L methionine R oxide transport via ABC system | ATP [cytosol] + H2O [cytosol] + L methionine R oxide [extracellular space] -> ADP [cytosol] + H+ [cytosol] + L methionine R oxide [cytosol] + Phosphate [cytosol] | several | - | NEED_CURATION | -
Mannitol transport via PEP:Pyr PTS | D-Mannitol [extracellular space] + Phosphoenolpyruvate [cytosol] -> D-Mannitol 1-phosphate [cytosol] + Pyruvate [cytosol] | several | - | BMMGA3_RS01075 and BMMGA3_RS01070 and BMMGA3_RS01065 | -
Ornithine transport in via proton symport | H+ [extracellular space] + L Ornithine [extracellular space] -> H+ [cytosol] + L Ornithine [cytosol] | several | - | NEED_CURATION | -
Thymidine transport in via proton symport | H+ [extracellular space] + Thymidine [extracellular space] -> H+ [cytosol] + Thymidine [cytosol] | several | - | NEED_CURATION | -
Urate permease | H+ [extracellular space] + Urate [extracellular space] -> H+ [cytosol] + Urate [cytosol] | several | - | BMMGA3_RS10010 | -
L-arabinose transport via ABC system | L-Arabinose [extracellular space] + ATP [cytosol] + H2O [cytosol] -> ADP [cytosol] + L-Arabinose [cytosol] + H+ [cytosol] + Phosphate [cytosol] | several | 3.6.3.17 | NEED_CURATION | -
D-ribose transport via ABC system | ATP [cytosol] + H2O [cytosol] + D-Ribose [extracellular space] -> ADP [cytosol] + H+ [cytosol] + Phosphate [cytosol] + D-Ribose [cytosol] | several | 3.6.3.17 | NEED_CURATION | -
Uracil transport in via proton symport | H+ [extracellular space] + Uracil [extracellular space] <-> H+ [cytosol] + Uracil [cytosol] | several | - | NEED_CURATION | -
Fumarate reversible transport via symport | Fumarate [extracellular space] + H+ [extracellular space] <-> Fumarate [cytosol] + H+ [cytosol] | several | - | NEED_CURATION | -
L malate reversible transport via proton symport | H+ [extracellular space] + L-Malate [extracellular space] -> H+ [cytosol] + L-Malate [cytosol] | several | - | BMMGA3_RS08380 | -
Beta Alanine transport in via proton symport | beta-Alanine [extracellular space] + H+ [extracellular space] -> beta-Alanine [cytosol] + H+ [cytosol] | several | - | NEED_CURATION | -
Choline transport via ABC system | ATP [cytosol] + Choline [extracellular space] + H2O [cytosol] -> ADP [cytosol] + Choline [cytosol] + H+ [cytosol] + Phosphate [cytosol] | several | - | NEED_CURATION | -
L-carnitine transport via ABC system | ATP [cytosol] + L-Carnitine [extracellular space] + H2O [cytosol] -> ADP [cytosol] + L-Carnitine [cytosol] + H+ [cytosol] + Phosphate [cytosol] | several | - | NEED_CURATION | -
Crotonobetaine transport in via ABC system | ATP [cytosol] + Crotonobetaine [extracellular space] + H2O [cytosol] -> ADP [cytosol] + crotonobetaine [cytosol] + H+ [cytosol] + Phosphate [cytosol] | several | - | NEED_CURATION | -
Ethanesulfonate transport via ABC system | ATP [cytosol] + Ethanesulfonate [extracellular space] + H2O [cytosol] -> ADP [cytosol] + Ethanesulfonate [cytosol] + H+ [cytosol] + Phosphate [cytosol] | several | - | NEED_CURATION | -
Iron  III  dicitrate transport via ABC system | ATP [cytosol] + 2 Citrate [extracellular space] + Fe3+ [extracellular space] + H2O [cytosol] -> ADP [cytosol] + 2 Citrate [cytosol] + Fe3+ [cytosol] + H+ [cytosol] + Phosphate [cytosol] | several | - | NEED_CURATION | -
L-glutamine transport via ABC system | ATP [cytosol] + L-Glutamine [extracellular space] + H2O [cytosol] -> ADP [cytosol] + L-Glutamine [cytosol] + H+ [cytosol] + Phosphate [cytosol] | several | 3.6.3.21 | BMMGA3_RS04605 and BMMGA3_RS02675 and BMMGA3_RS02680 and BMMGA3_RS02685 and BMMGA3_RS04590 and BMMGA3_RS04595 and BMMGA3_RS04600 | -
Hexanesulfonate transport via ABC system | ATP [cytosol] + H2O [cytosol] + Hexanesulfonate [extracellular space] -> ADP [cytosol] + H+ [cytosol] + Hexanesulfonate [cytosol] + Phosphate [cytosol] | several | - | BMMGA3_RS02990 and BMMGA3_RS07710 and BMMGA3_RS07700 | -
L histidine reversible transport via proton symport | H+ [extracellular space] + L-Histidine [extracellular space] -> H+ [cytosol] + L-Histidine [cytosol] | several | - | BMMGA3_RS01030 | -
L isoleucine reversible transport via proton symport | H+ [extracellular space] + L-Isoleucine [extracellular space] -> H+ [cytosol] + L-Isoleucine [cytosol] | several | - | BMMGA3_RS02645 | -
Isethionate transport via ABC system | ATP [cytosol] + H2O [cytosol] + Isethionate [extracellular space] -> ADP [cytosol] + H+ [cytosol] + Isethionate [cytosol] + Phosphate [cytosol] | several | - | BMMGA3_RS02990 and BMMGA3_RS07710 and BMMGA3_RS07700 | -
Cysteate transport via ABC system | L-Cysteate [extracellular space] + ATP [cytosol] + H2O [cytosol] -> L-Cysteate [cytosol] + ADP [cytosol] + H+ [cytosol] + Phosphate [cytosol] | several | - | BMMGA3_RS02990 and BMMGA3_RS07710 and BMMGA3_RS07700 | -
L leucine reversible transport via proton symport | H+ [extracellular space] + L-Leucine [extracellular space] <-> H+ [cytosol] + L-Leucine [cytosol] | several | - | BMMGA3_RS02645 | -
L lysine transport out via proton antiport reversible | H+ [extracellular space] + L-Lysine [cytosol] <-> H+ [cytosol] + L-Lysine [extracellular space] | several | - | BMMGA3_RS09340 | -
MOPS transport via ABC system | ATP [cytosol] + H2O [cytosol] + MOPS [extracellular space] -> ADP [cytosol] + H+ [cytosol] + MOPS [cytosol] + Phosphate [cytosol] | several | - | BMMGA3_RS02990 and BMMGA3_RS07710 and BMMGA3_RS07700 | -
Methanesulfonate transport via ABC system | ATP [cytosol] + H2O [cytosol] + methanesulfonate [extracellular space] -> ADP [cytosol] + H+ [cytosol] + methanesulfonate [cytosol] + Phosphate [cytosol] | several | - | BMMGA3_RS02990 and BMMGA3_RS07710 and BMMGA3_RS07700 | -
Phosphate transport via ABC system | ATP [cytosol] + H2O [cytosol] + Phosphate [extracellular space] -> ADP [cytosol] + H+ [cytosol] + 2 Phosphate [cytosol] | several | 3.6.3.27 | BMMGA3_RS02845 and BMMGA3_RS02850 and BMMGA3_RS02855 and BMMGA3_RS11290 | -
Sulfoacetate transport via ABC system | ATP [cytosol] + H2O [cytosol] + Sulfoacetate [extracellular space] -> ADP [cytosol] + H+ [cytosol] + Phosphate [cytosol] + Sulfoacetate [cytosol] | several | - | BMMGA3_RS02990 and BMMGA3_RS07710 and BMMGA3_RS07700 | -
Taurine transport via ABC system | ATP [cytosol] + H2O [cytosol] + Taurine [extracellular space] -> ADP [cytosol] + H+ [cytosol] + Phosphate [cytosol] + Taurine [cytosol] | several | 3.6.3.36 | BMMGA3_RS07710 and BMMGA3_RS07700 and BMMGA3_RS02990 | -
L tryptophan reversible transport via proton symport | H+ [extracellular space] + L-Tryptophan [extracellular space] -> H+ [cytosol] + L-Tryptophan [cytosol] | several | - | BMMGA3_RS03990 | -
L valine reversible transport via proton symport | H+ [extracellular space] + L-Valine [extracellular space] -> H+ [cytosol] + L-Valine [cytosol] | several | - | BMMGA3_RS02645 | -
Xanthine transport in via proton symport | H+ [extracellular space] + Xanthine [extracellular space] <-> H+ [cytosol] + Xanthine [cytosol] | several | - | BMMGA3_RS10010 | -
L tyrosine reversible transport via proton symport | H+ [extracellular space] + L-Tyrosine [extracellular space] <-> H+ [cytosol] + L-Tyrosine [cytosol] | several | - | NEED_CURATION | -
Zinc transport out via antiport | H+ [extracellular space] + potassium [extracellular space] + Zinc [cytosol] -> H+ [cytosol] + potassium [cytosol] + Zinc [extracellular space] | several | - | BMMGA3_RS14025 | -
Zinc transport via ABC system | ATP [cytosol] + H2O [cytosol] + Zinc [extracellular space] -> ADP [cytosol] + H+ [cytosol] + Phosphate [cytosol] + Zinc [cytosol] | several | 3.6.3.5 | BMMGA3_RS08975 and BMMGA3_RS03270 and BMMGA3_RS11385 and BMMGA3_RS11390 and BMMGA3_RS02190 and BMMGA3_RS03200 | -